One subsystem of Path2Models BMID000000141662, a genome-scale metabolic model of Lactococcus lactis subsp. lactis (strain KF147): 24 reactions and 12 genes.
The model assigns no subsystems; reactions are grouped by the KEGG pathway of their KEGG reaction, so a group may be only a fragment of its pathway. Arrows are two-way because the pipeline did not curate directions.

reaction | equation | compartment | EC | gene rule | PMID
R03898 | H2O + citraconate(2-) <=> D-erythro-3-methylmalate(2-) | intracellular | 4.2.1.35 | LLKF_1263 or LLKF_1264 | -
(2R,3S)-3-methylmalate:NAD+ oxidoreductase | NADH(2-) + CO(2) + 2-oxobutanoate <=> D-erythro-3-methylmalate(2-) + NAD(+) | intracellular | 1.1.1.85, 1.1.1.n5 | LLKF_1261 | -
3-Isopropylmalate:NAD+ oxidoreductase | H(+) + NADH(2-) + (2S)-2-isopropyl-3-oxosuccinate(2-) <=> NAD(+) + (2R,3S)-3-isopropylmalate(2-) | intracellular | 1.1.1.85 | LLKF_1261 | -
3-Isopropylmalate hydro-lyase | (2R,3S)-3-isopropylmalate(2-) <=> 2-isopropylmaleate(2-) + H2O | intracellular | 4.2.1.33 | LLKF_1263 or LLKF_1264 | -
2-Isopropylmalate hydro-lyase | (2S)-2-isopropylmalate(2-) <=> 2-isopropylmaleate(2-) + H2O | intracellular | 4.2.1.33 | LLKF_1263 or LLKF_1264 | -
L-leucine:NAD+ oxidoreductase (deaminating) | H(+) + NADH(2-) + NH4(+) + 4-methyl-2-oxopentanoate <=> L-leucine zwitterion + H2O + NAD(+) | intracellular | 1.4.1.9 | LLKF_1354 | -
L-Leucine:2-oxoglutarate aminotransferase | 4-methyl-2-oxopentanoate + L-glutamate <=> L-leucine zwitterion + 2-oxoglutarate | intracellular | 2.6.1.42, 2.6.1.6, 2.6.1.67 | LLKF_1354 | -
L-Valine:2-oxoglutarate aminotransferase | 3-methyl-2-oxobutanoate + L-glutamate <=> L-valine zwitterion + 2-oxoglutarate | intracellular | 2.6.1.42, 2.6.1.6 | LLKF_1354 or LLKF_0153 | -
L-Isoleucine:2-oxoglutarate aminotransferase | 2-oxoglutarate + L-isoleucine zwitterion <=> (S)-3-methyl-2-oxovalerate + L-glutamate | intracellular | 2.6.1.42, 2.6.1.67 | LLKF_1354 | -
(R)-2,3-Dihydroxy-3-methylpentanoate hydro-lyase | H2O + (S)-3-methyl-2-oxovalerate <=> (2R,3R)-2,3-dihydroxy-3-methylpentanoate | intracellular | 4.2.1.9 | LLKF_1266 | -
(R)-2,3-Dihydroxy-3-methylpentanoate:NADP+ oxidoreductase (isomerizing) | H(+) + (R)-3-hydroxy-3-methyl-2-oxopentanoate + NADPH <=> (2R,3R)-2,3-dihydroxy-3-methylpentanoate + NADP(+) | intracellular | 1.1.1.86 | LLKF_1269 | -
(R)-2,3-Dihydroxy-3-methylbutanoate:NADP+ oxidoreductase (isomerizing) | H(+) + 3-hydroxy-3-methyl-2-oxobutanoate + NADPH <=> NADP(+) + 2,3-dihydroxy-3-methylbutanoate | intracellular | 1.1.1.86 | LLKF_1269 | -
2,3-Dihydroxy-3-methylbutanoate hydro-lyase | 2,3-dihydroxy-3-methylbutanoate <=> H2O + 3-methyl-2-oxobutanoate | intracellular | 4.2.1.9 | LLKF_1266 | -
acetyl-CoA:3-methyl-2-oxobutanoate C-acetyltransferase (thioester-hydrolysing, carboxymethyl-forming) | H2O + acetyl-CoA(4-) + 3-methyl-2-oxobutanoate <=> H(+) + CoA + (2S)-2-isopropylmalate(2-) | intracellular | 2.3.3.13, 4.1.3.12 | LLKF_1260 | -
L-Valine:pyruvate aminotransferase | 3-methyl-2-oxobutanoate + L-alanine zwitterion <=> L-valine zwitterion + pyruvate | intracellular | 2.6.1.66 | LLKF_0153 or LLKF_1354 | -
pyruvate:2-oxobutanoate acetaldehydetransferase (decarboxylating) | H(+) + 2-oxobutanoate + pyruvate <=> (S)-2-hydroxy-2-ethyl-3-oxobutanoate + CO(2) | intracellular | 2.2.1.6, 4.1.3.18 | LLKF_1208 or LLKF_1267 or LLKF_1268 | -
(S)-2-Aceto-2-hydroxybutanoate:NADP+ oxidoreductase (isomerizing) | (S)-2-hydroxy-2-ethyl-3-oxobutanoate <=> (R)-3-hydroxy-3-methyl-2-oxopentanoate | intracellular | 1.1.1.86, 5.4.99.3 | LLKF_1269 | -
pyruvate:pyruvate acetaldehydetransferase (decarboxylating) | H(+) + 2 pyruvate <=> CO(2) + 2-acetyllactate | intracellular | 2.2.1.6, 4.1.3.18 | LLKF_1208 or LLKF_1267 or LLKF_1268 | -
2-Acetolactate methylmutase | 3-hydroxy-3-methyl-2-oxobutanoate <=> 2-acetyllactate | intracellular | 1.1.1.86, 5.4.99.3 | LLKF_1269 | -
R01652 | H(+) + (2S)-2-isopropyl-3-oxosuccinate(2-) <=> CO(2) + 4-methyl-2-oxopentanoate | intracellular | 1.1.1.85 | LLKF_1261 | -
L-Valine:NAD+ oxidoreductase(deaminating) | H(+) + NADH(2-) + NH4(+) + 3-methyl-2-oxobutanoate <=> L-valine zwitterion + H2O + NAD(+) | intracellular | 1.4.1.23, 1.4.1.9 | LLKF_0153 or LLKF_1354 | -
L-Isoleucine:NAD+ oxidoreductase(deaminating) | H2O + L-isoleucine zwitterion + NAD(+) <=> H(+) + NADH(2-) + NH4(+) + (S)-3-methyl-2-oxovalerate | intracellular | 1.4.1.9 | LLKF_1354 | -
L-threonine ammonia-lyase (2-oxobutanoate-forming) | NH4(+) + 2-oxobutanoate <=> L-threonine zwitterion | intracellular | 4.3.1.19 | LLKF_1270 | -
(R)-2-Methylmalate hydro-lyase | H2O + citraconate(2-) <=> D-citramalate(2-) | intracellular | 4.2.1.35 | LLKF_1263 or LLKF_1264 | -

Subsystem: Valine, leucine and isoleucine biosynthesis